One subsystem of bsubtilis (hollowjellyfish0405/GEM-Analysis-gapseq-AlphaGEM-Zebrafish), a genome-scale metabolic model of an organism or community that the file does not name: 33 reactions and 3 genes.

1. Butanoate:CoA ligase (AMP-forming), EC 6.2.1.3
   ATP + CoA + Butyrate -> PPi + H+ + AMP + Butyryl-CoA  (cytosol)
   Genes: sp_O07610_O07610 or sp_O31826_O31826 or sp_P94547_P94547

2. Palmitate:CoA ligase (AMP-forming), EC 6.2.1.3
   ATP + CoA + Palmitate -> PPi + H+ + AMP + Palmitoyl-CoA  (cytosol)
   Genes: sp_O07610_O07610 or sp_O31826_O31826 or sp_P94547_P94547

3. FACOAL140(ISO), EC 6.2.1.3
   ATP + CoA + fa1 -> PPi + AMP + fa1coa  (cytosol)
   Genes: sp_O07610_O07610 or sp_O31826_O31826 or sp_P94547_P94547

4. FACOAL150(anteiso), EC 6.2.1.3
   ATP + CoA + fa4 -> PPi + AMP + fa4coa  (cytosol)
   Genes: sp_O07610_O07610 or sp_O31826_O31826 or sp_P94547_P94547

5. FACOAL150(ISO), EC 6.2.1.3
   ATP + CoA + fa3 -> PPi + AMP + fa3coa  (cytosol)
   Genes: sp_O07610_O07610 or sp_O31826_O31826 or sp_P94547_P94547

6. FACOAL160(ISO), EC 6.2.1.3
   ATP + CoA + fa6 -> PPi + AMP + fa6coa  (cytosol)
   Genes: sp_O07610_O07610 or sp_O31826_O31826 or sp_P94547_P94547

7. FACOAL170(anteiso), EC 6.2.1.3
   ATP + CoA + fa12 -> PPi + AMP + fa12coa  (cytosol)
   Genes: sp_O07610_O07610 or sp_O31826_O31826 or sp_P94547_P94547

8. FACOAL170(ISO), EC 6.2.1.3
   ATP + CoA + fa11 -> PPi + AMP + fa11coa  (cytosol)
   Genes: sp_O07610_O07610 or sp_O31826_O31826 or sp_P94547_P94547

9. acyl-coenzyme A ligase, EC 6.2.1.3
   ATP + CoA + Myristic acid -> PPi + H+ + AMP + Myristoyl-CoA  (cytosol)
   Genes: sp_O07610_O07610 or sp_O31826_O31826 or sp_P94547_P94547

10. fatty-acid-CoA ligase (decanoate transport via vectoral Co-A coupling), EC 6.2.1.3
   ATP [cytosol] + CoA [cytosol] + H+ [extracellular space] + Decanoate [extracellular space] -> PPi [cytosol] + 2 H+ [cytosol] + AMP [cytosol] + Decanoyl-CoA [cytosol]
   Genes: sp_O07610_O07610 or sp_O31826_O31826 or sp_P94547_P94547

11. fatty-acid-CoA ligase (dodecanoate transport via vectoral Co-A coupling), EC 6.2.1.3
   ATP [cytosol] + CoA [cytosol] + H+ [extracellular space] + ddca [extracellular space] -> PPi [cytosol] + 2 H+ [cytosol] + AMP [cytosol] + Lauroyl-CoA [cytosol]
   Genes: sp_O07610_O07610 or sp_O31826_O31826 or sp_P94547_P94547

12. fatty-acid-CoA ligase (tetradecanoate transport via vectoral Co-A coupling), EC 6.2.1.3
   ATP [cytosol] + CoA [cytosol] + H+ [extracellular space] + Myristic acid [extracellular space] -> PPi [cytosol] + 2 H+ [cytosol] + AMP [cytosol] + Myristoyl-CoA [cytosol]
   Genes: sp_O07610_O07610 or sp_O31826_O31826 or sp_P94547_P94547

13. fatty-acid-CoA ligase (tetradecenoate transport via vectoral Co-A coupling), EC 6.2.1.3
   ATP [cytosol] + CoA [cytosol] + H+ [extracellular space] + tetradecenoate [extracellular space] -> PPi [cytosol] + H+ [cytosol] + AMP [cytosol] + Tetradecenoyl-CoA [cytosol]
   Genes: sp_O07610_O07610 or sp_O31826_O31826 or sp_P94547_P94547

14. fatty-acid-CoA ligase (hexadecanoate transport via vectoral Co-A coupling), EC 6.2.1.3
   ATP [cytosol] + CoA [cytosol] + H+ [extracellular space] + Palmitate [extracellular space] -> PPi [cytosol] + 2 H+ [cytosol] + AMP [cytosol] + Palmitoyl-CoA [cytosol]
   Genes: sp_O07610_O07610 or sp_O31826_O31826 or sp_P94547_P94547

15. fatty-acid-CoA ligase (hexadecenoate transport via vectoral Co-A coupling), EC 6.2.1.3
   ATP [cytosol] + CoA [cytosol] + H+ [extracellular space] + hexadecenoate [extracellular space] -> PPi [cytosol] + H+ [cytosol] + AMP [cytosol] + Hexadecenoyl-CoA [cytosol]
   Genes: sp_O07610_O07610 or sp_O31826_O31826 or sp_P94547_P94547

16. fatty-acid-CoA ligase (octadecanoate transport via vectoral Co-A coupling), EC 6.2.1.3
   ATP [cytosol] + CoA [cytosol] + H+ [extracellular space] + ocdca [extracellular space] -> PPi [cytosol] + 2 H+ [cytosol] + AMP [cytosol] + strcoa [cytosol]
   Genes: sp_O07610_O07610 or sp_O31826_O31826 or sp_P94547_P94547

17. fatty-acid-CoA ligase (octadecenoate transport via vectoral Co-A coupling), EC 6.2.1.3
   ATP [cytosol] + CoA [cytosol] + H+ [extracellular space] + octadecenoate [extracellular space] -> PPi [cytosol] + H+ [cytosol] + AMP [cytosol] + Octadecenoyl-CoA [cytosol]
   Genes: sp_O07610_O07610 or sp_O31826_O31826 or sp_P94547_P94547

18. fatty-acid-CoA ligase (hexanoate transport via vectoral Co-A coupling), EC 6.2.1.3
   ATP [cytosol] + CoA [cytosol] + H+ [extracellular space] + Hexanoate [extracellular space] -> PPi [cytosol] + 2 H+ [cytosol] + AMP [cytosol] + Hexanoyl-CoA [cytosol]
   Genes: sp_O07610_O07610 or sp_O31826_O31826 or sp_P94547_P94547

19. fatty-acid-CoA ligase (octanoate transport via vectoral Co-A coupling), EC 6.2.1.3
   ATP [cytosol] + CoA [cytosol] + H+ [extracellular space] + octanoate [extracellular space] -> PPi [cytosol] + 2 H+ [cytosol] + AMP [cytosol] + Octanoyl-CoA [cytosol]
   Genes: sp_O07610_O07610 or sp_O31826_O31826 or sp_P94547_P94547

20. octanoyl-CoA ligase, EC 6.2.1.3
   ATP + CoA + octanoate -> PPi + H+ + AMP + Octanoyl-CoA  (cytosol)
   Genes: sp_O07610_O07610 or sp_O31826_O31826 or sp_P94547_P94547

21. fatty-acid--CoA ligase (octadecynoate), EC 6.2.1.3
   ATP + CoA + octadecynoate -> PPi + AMP + Octadecynoyl-CoA  (cytosol)
   Genes: sp_O07610_O07610 or sp_O31826_O31826 or sp_P94547_P94547

22. acyl-coenzyme A ligase, EC 6.2.1.3
   ATP + CoA + ocdca -> PPi + H+ + AMP + strcoa  (cytosol)
   Genes: sp_O07610_O07610 or sp_O31826_O31826 or sp_P94547_P94547

23. acyl-coenzyme A ligase, EC 6.2.1.3
   ATP + CoA + ddca -> PPi + H+ + AMP + Lauroyl-CoA  (cytosol)
   Genes: sp_O07610_O07610 or sp_O31826_O31826 or sp_P94547_P94547

24. fatty-acid--CoA ligase (decanoate), peroxisomal, EC 6.2.1.3
   ATP + CoA + Decanoate -> PPi + H+ + AMP + Decanoyl-CoA  (cytosol)
   Genes: sp_O07610_O07610 or sp_O31826_O31826 or sp_P94547_P94547

25. fatty-acid--CoA ligase (Iso-C16:1), EC 6.2.1.3
   ATP + CoA + Fatty acid (Iso-C16:1) <-> PPi + H+ + AMP + Iso-C16:1 CoA  (cytosol)
   Genes: sp_O07610_O07610 or sp_O31826_O31826 or sp_P94547_P94547

26. fatty-acid--CoA ligase (anteiso-C17:1), EC 6.2.1.3
   ATP + CoA + Fatty acid (Anteiso-C17:1) <-> PPi + H+ + AMP + Anteiso-C17:1 CoA  (cytosol)
   Genes: sp_O07610_O07610 or sp_O31826_O31826 or sp_P94547_P94547

27. fatty-acid--CoA ligase (Iso-C17:1), EC 6.2.1.3
   ATP + CoA + Fatty acid (Iso-C17:1) <-> PPi + H+ + AMP + Iso-C17:1 CoA  (cytosol)
   Genes: sp_O07610_O07610 or sp_O31826_O31826 or sp_P94547_P94547

28. fatty-acid--CoA ligase (Iso-C14:0), EC 6.2.1.3
   ATP + CoA + fa1 -> PPi + AMP + Iso-C14:0 CoA  (cytosol)
   Genes: sp_O07610_O07610 or sp_O31826_O31826 or sp_P94547_P94547

29. fatty-acid--CoA ligase (anteiso-C15:0), EC 6.2.1.3
   ATP + CoA + fa4 -> PPi + AMP + Anteiso-C15:0 CoA  (cytosol)
   Genes: sp_O07610_O07610 or sp_O31826_O31826 or sp_P94547_P94547

30. fatty-acid--CoA ligase (Iso-C15:0), EC 6.2.1.3
   ATP + CoA + fa3 -> PPi + AMP + Iso-C15:0 CoA  (cytosol)
   Genes: sp_O07610_O07610 or sp_O31826_O31826 or sp_P94547_P94547

31. fatty-acid--CoA ligase (Iso-C16:0), EC 6.2.1.3
   ATP + CoA + fa6 -> PPi + AMP + Iso-C16:0 CoA  (cytosol)
   Genes: sp_O07610_O07610 or sp_O31826_O31826 or sp_P94547_P94547

32. fatty-acid--CoA ligase (Iso-C17:0), EC 6.2.1.3
   ATP + CoA + fa11 -> PPi + AMP + Iso-C17:0 CoA  (cytosol)
   Genes: sp_O07610_O07610 or sp_O31826_O31826 or sp_P94547_P94547

33. acyl coa transferase (c18:1(c9)), EC 6.2.1.3
   ATP + CoA + Oleate -> PPi + H+ + AMP + cis-octadec-9-enoyl-coa  (cytosol)
   Genes: sp_O07610_O07610 or sp_O31826_O31826 or sp_P94547_P94547

Genes: sp_O07610_O07610, sp_O31826_O31826, sp_P94547_P94547

Subsystem: gamma-linolenate biosynthesis II (animals)